1285.5 (emmamglass/ProbioticsAndWomensHealth): Selenocompound metabolism
Organism: Staphylococcus intermedius
7 reactions and 23 genes.
The model file names no subsystems; reactions are grouped by the subsystem or pathway that their identifiers have in BiGG, VMH, KEGG or MetaCyc, so a group may be only a fragment of its pathway.
Gene identifiers with a prefix, such as sphz:E3D81_00260, appear to be sequence matches in KEGG and can belong to other species.

reaction | equation | compartment | EC | gene rule | PMID
rxn32752_c: Hydrogen selenide:NADP+ oxidoreductase | Selenite + 3 NADPH + 4 H+ ⇌ Selenide + 3 H2O + 3 NADP | cytosol | 1.8.1.-, 1.8.1.9 | sphz:E3D81_00260 or ssd:SPSINT_0476 or sutk:FG381_06930 or ssd:SPSINT_1180 or nko:Niako_4574 or elm:ELI_0642 or kyr:CVV65_01460 or mkn:MKAN_27165 or taci:TDSAC_0959 or msal:DSM43276_02439 | -
rxn27531_c: Selenide,Water Dikinase | H2O + ATP + Selenide ⇌ Selenophosphate + Phosphate + AMP + H+ | cytosol | 2.7.9.3 | axe:P40_06740 | -
rxn16213_c: methaneselenol:NADP+ oxidoreductase | Methylselenic acid + 2 NADPH + 3 H+ ⇌ Methaneselenol + 2 H2O + 2 NADP | cytosol | 1.8.1.9 | sphz:E3D81_00260 or ssd:SPSINT_0476 or sutk:FG381_06930 or ssd:SPSINT_1180 or nko:Niako_4574 or elm:ELI_0642 or kyr:CVV65_01460 or mkn:MKAN_27165 or taci:TDSAC_0959 or msal:DSM43276_02439 | -
rxn31264_c: O-phosphorylhomoserine phosphate-lyase (adding selenocysteine) | O-Phosphorylhomoserine + Selenocysteine ⇌ Selenocystathionine + Phosphate | cytosol | 2.5.1.48 | ssd:SPSINT_0023 | -
rxn03379_c: Selenocystathionine L-homocysteine-lyase (deaminating) | H2O + Selenocystathionine ⇌ Selenohomocysteine + NH3 + Pyruvate | cytosol | 4.4.1.8 | fno:Fnod_0217 or sdp:NCTC12225_02682 | -
rxn16206_c: 5-methyltetrahydropteroyltri-L-glutamate:L-selenohomocysteine Se-methyltransferase | 5-Methyltetrahydropteroyltri-L-glutamate + Selenohomocysteine ⇌ Selenomethionine + Tetrahydropteroyltri-L-glutamate | cytosol | 2.1.1.13, 2.1.1.14 | sdp:NCTC12225_02684 or daa:AKL17_2636 or sagr:SAIL_20510 | -
rxn23129_c: ATP:selenate adenylyltransferase | Selenate + ATP ⇌ PPi + Adenylylselenate | cytosol | 2.7.7.4 | aoz:HUE56_19560 or nio:NITINOP_1277 or blep:AL038_16730 or aeh:Mlg_1260 or gox:GOX0926 or pmob:HG718_01310 | -